One subsystem of AGORA2 Cutibacterium acnes HL005PA1, a genome-scale metabolic model of Cutibacterium acnes HL005PA1, version 2.01: 11 reactions and 13 genes.

reaction | equation | compartment | EC | gene rule | PMID
Alanine Racemase | L-alanine ⇌ D-alanine | cytosol | 5.1.1.1 | 765096.3.777.peg | -
D-alanine--D-alanine ligase (EC 6.3.2.4) | 2 D-alanine + ATP → ADP + D-Alanyl-D-alanine + H+ + phosphate | cytosol | 6.3.2.4 | - | -
D-alanine aminotransferase | L-glutamate + Pyruvate ⇌ 2-Oxoglutarate + D-alanine | cytosol | - | - | -
Aspartate Transaminase | 2-Oxoglutarate + L-aspartate ⇌ L-glutamate + Oxaloacetate | cytosol | 2.6.1.1 | 765096.3.2149.peg or 765096.3.2150.peg | -
N-Acetyl-L-Aspartate Amidohydrolase | N-acetyl-L-aspartate(2-) + H2O → Acetate + L-aspartate | cytosol | 3.5.1.15 | HMPREF9594_RS02060 or WP_002515543.1 | -
Argininosuccinate Synthase | L-aspartate + ATP + L-citrulline → AMP + N(omega)-(L-Arginino)succinate + H+ + Diphosphate | cytosol | 6.3.4.5 | 765096.3.1270_23.peg | -
Argininosuccinate Lyase | N(omega)-(L-Arginino)succinate ⇌ L-arginine + Fumarate | cytosol | 4.3.2.1 | 765096.3.1068_25.peg or 765096.3.1680_26.peg | -
Asparagine Synthase (Glutamine-Hydrolysing) | L-aspartate + ATP + L-glutamine + H2O → AMP + L-asparagine + L-glutamate + H+ + Diphosphate | cytosol | 6.3.5.4 | - | -
L-Asparagine:hydroxylamine gamma-aspartyltransferase | L-asparagine + H+ + Hydroxylamine ⇌ L-Aspartylhydroxamate + Ammonium | cytosol | - | WP_032496889.1 or WP_002516561.1 | -
L-Asparagine Amidohydrolase / Cyanoamino Acid Metabolism / Nitrogen Metabolism Ec:3.5.1.1 Ec:3.5.1.38 | L-asparagine + H2O → L-aspartate + Ammonium | cytosol | 3.5.1.38 | 765096.3.293_16.peg | -
L-aspartase | L-aspartate → Fumarate + Ammonium | cytosol | 4.3.1.1 | HMPREF9594_RS08680 or WP_002548085.1 | -

Genes: 765096.3.777.peg, 765096.3.1068_25.peg, 765096.3.1680_26.peg, 765096.3.1270_23.peg, HMPREF9594_RS08680, WP_002548085.1, 765096.3.2149.peg, 765096.3.2150.peg, WP_032496889.1, WP_002516561.1, HMPREF9594_RS02060, WP_002515543.1, 765096.3.293_16.peg

Subsystem: Alanine and aspartate metabolism